Terpenoid backbone biosynthesis - Ensifer adhaerens Casida A
KEGG pathway eah00900
Organism: Ensifer adhaerens Casida A (Prokaryotes > Bacteria > Alphaproteobacteria > Ensifer)
Projected from a reference pathway through KEGG orthologs, so not all of it need apply to this organism.
Class: Metabolism > Metabolism of terpenoids and polyketides

Terpenoids, also known as isoprenoids, are a large class of natural products consisting of isoprene (C5) units. There are two biosynthetic pathways, the mevalonate pathway and the non-mevalonate pathway or the MEP/DOXP pathway, for the terpenoid building blocks: isopentenyl diphosphate (IPP) and dimethylallyl diphosphate (DMAPP). The action of prenyltransferases then generates higher-order building blocks: geranyl diphosphate (GPP), farsenyl diphosphate (FPP), and geranylgeranyl diphosphate (GGPP), which are the precursors of monoterpenoids (C10), sesquiterpenoids (C15), and diterpenoids (C20), respectively. Condensation of these building blocks gives rise to the precursors of sterols (C30) and carotenoids (C40). The MEP/DOXP pathway is absent in higher animals and fungi, but in green plants the MEP/DOXP and mevalonate pathways co-exist in separate cellular compartments. The MEP/DOXP pathway, operating in the plastids, is responsible for the formation of essential oil monoterpenes and linalyl acetate, some sesquiterpenes, diterpenes, and carotenoids and phytol. The mevalonate pathway, operating in the cytosol, gives rise to triterpenes, sterols, and most sesquiterpenes.

C5 isoprenoid biosynthesis, non-mevalonate pathway (module M00096, partly present):
(1) D-Glyceraldehyde 3-phosphate + Pyruvate <=> 1-Deoxy-D-xylulose 5-phosphate. Pyruvate + D-Glyceraldehyde 3-phosphate <=> 1-Deoxy-D-xylulose 5-phosphate + CO2 (R05636, EC 2.2.1.7). Catalysed by 1-deoxy-D-xylulose-5-phosphate synthase: FA04_02550.
(2) 1-Deoxy-D-xylulose 5-phosphate => 2-C-Methyl-D-erythritol 4-phosphate. 2-C-Methyl-D-erythritol 4-phosphate + NADP+ <=> 1-Deoxy-D-xylulose 5-phosphate + NADPH + H+ (R05688, EC 1.1.1.267). Catalysed by 1-deoxy-D-xylulose-5-phosphate reductoisomerase: FA04_16235.
(3) 2-C-Methyl-D-erythritol 4-phosphate => 4-(Cytidine 5'-diphospho)-2-C-methyl-D-erythritol. 2-C-Methyl-D-erythritol 4-phosphate + CTP <=> 4-(Cytidine 5'-diphospho)-2-C-methyl-D-erythritol + Diphosphate (R05633, EC 2.7.7.60). Catalysed by 2-C-methyl-D-erythritol 4-phosphate cytidylyltransferase / 2-C-methyl-D-erythritol 2,4-cyclodiphosphate synthase: ispDF (FA04_06090).
(4) 4-(Cytidine 5'-diphospho)-2-C-methyl-D-erythritol => 2-Phospho-4-(cytidine 5'-diphospho)-2-C-methyl-D-erythritol. 4-(Cytidine 5'-diphospho)-2-C-methyl-D-erythritol + ATP <=> 2-Phospho-4-(cytidine 5'-diphospho)-2-C-methyl-D-erythritol + ADP (R05634, EC 2.7.1.148). Catalysed by 4-diphosphocytidyl-2-C-methyl-D-erythritol kinase: FA04_02345.
(5) 2-Phospho-4-(cytidine 5'-diphospho)-2-C-methyl-D-erythritol => 2-C-Methyl-D-erythritol 2,4-cyclodiphosphate. 2-Phospho-4-(cytidine 5'-diphospho)-2-C-methyl-D-erythritol <=> 2-C-Methyl-D-erythritol 2,4-cyclodiphosphate + CMP (R05637, EC 4.6.1.12). Catalysed by 2-C-methyl-D-erythritol 4-phosphate cytidylyltransferase / 2-C-methyl-D-erythritol 2,4-cyclodiphosphate synthase: ispDF.
(6) 2-C-Methyl-D-erythritol 2,4-cyclodiphosphate => 1-Hydroxy-2-methyl-2-butenyl 4-diphosphate. 2-C-Methyl-D-erythritol 2,4-cyclodiphosphate + 2 Reduced ferredoxin <=> 1-Hydroxy-2-methyl-2-butenyl 4-diphosphate + H2O + 2 Oxidized ferredoxin (R08689, EC 1.17.7.1). Catalysed by (E)-4-hydroxy-3-methylbut-2-enyl-diphosphate synthase: FA04_17355. Alternatively: 1-Hydroxy-2-methyl-2-butenyl 4-diphosphate + H2O + Oxidized flavodoxin <=> 2-C-Methyl-D-erythritol 2,4-cyclodiphosphate + Reduced flavodoxin (R10859, EC 1.17.7.3). Catalysed by (E)-4-hydroxy-3-methylbut-2-enyl-diphosphate synthase: FA04_17355.
(7) 1-Hydroxy-2-methyl-2-butenyl 4-diphosphate => Isopentenyl diphosphate. 1-Hydroxy-2-methyl-2-butenyl 4-diphosphate + 2 Reduced ferredoxin + 2 H+ <=> Isopentenyl diphosphate + 2 Oxidized ferredoxin + H2O (R05884, EC 1.17.7.4). Catalysed by 4-hydroxy-3-methylbut-2-en-1-yl diphosphate reductase: FA04_02730.
(8) Isopentenyl diphosphate <=> Dimethylallyl diphosphate. Reaction R01123. No gene is listed for this step.

C10-C20 isoprenoid biosynthesis, bacteria (module M00364, partly present):
(1) Dimethylallyl diphosphate + Isopentenyl diphosphate => Geranyl diphosphate. Dimethylallyl diphosphate + Isopentenyl diphosphate <=> Diphosphate + Geranyl diphosphate (R01658, EC 2.5.1.1). Catalysed by farnesyl diphosphate synthase: FA04_17340.
(2) Geranyl diphosphate + Isopentenyl diphosphate => trans,trans-Farnesyl diphosphate. Geranyl diphosphate + Isopentenyl diphosphate <=> Diphosphate + trans,trans-Farnesyl diphosphate (R02003, EC 2.5.1.10). Catalysed by farnesyl diphosphate synthase: FA04_17340.
(3) trans,trans-Farnesyl diphosphate + Isopentenyl diphosphate => Geranylgeranyl diphosphate. Reaction R02061. No gene is listed for this step.

Further reactions:
  Acetyl-CoA <=> Acetoacetyl-CoA. 2 Acetyl-CoA <=> CoA + Acetoacetyl-CoA (R00238, EC 2.3.1.9). Catalysed by acetyl-CoA C-acetyltransferase: FA04_00845, FA04_02580, FA04_15920, FA04_17305.
  trans-Anhydromevalonate 5-phosphate => Isopentenyl phosphate. trans-Anhydromevalonate 5-phosphate <=> Isopentenyl phosphate + CO2 (R12895, EC 4.1.1.126). Catalysed by flavin prenyltransferase: FA04_23660, FA04_29695.
  1-Hydroxy-2-methyl-2-butenyl 4-diphosphate => Dimethylallyl diphosphate. Dimethylallyl diphosphate + 2 Oxidized ferredoxin + H2O <=> 1-Hydroxy-2-methyl-2-butenyl 4-diphosphate + 2 Reduced ferredoxin + 2 H+ (R08210, EC 1.17.7.4). Catalysed by 4-hydroxy-3-methylbut-2-en-1-yl diphosphate reductase: FA04_02730.
  trans,trans-Farnesyl diphosphate => di-trans,poly-cis-Undecaprenyl diphosphate. trans,trans-Farnesyl diphosphate + 8 Isopentenyl diphosphate <=> di-trans,poly-cis-Undecaprenyl diphosphate + 8 Diphosphate (R06447, EC 2.5.1.31). Catalysed by undecaprenyl diphosphate synthase: FA04_06330.
  trans,trans-Farnesyl diphosphate => all-trans-Octaprenyl diphosphate. trans,trans-Farnesyl diphosphate + 5 Isopentenyl diphosphate <=> all-trans-Octaprenyl diphosphate + 5 Diphosphate (R09248, EC 2.5.1.90). Catalysed by octaprenyl-diphosphate synthase: FA04_02355.
